Purine and Pyrimidine Biosynthesis in Clostridium ljungdahlii DSM 13528
Subsystem of Clostridium ljungdahlii DSM 13528 (ThierryMondeel/FOSBE_2016), a genome-scale metabolic model of Clostridium ljungdahlii DSM 13528. It holds 20 reactions and 21 genes.
The model file names no subsystems; reactions are grouped by the subsystem or pathway that their identifiers have in BiGG, VMH, KEGG or MetaCyc, so a group may be only a fragment of its pathway.

- L-Aspartate + GTP + IMP → GDP + 2 H+ + Phosphate + N6-(1,2-Dicarboxyethyl)-AMP in the cytosol. Adenylosuccinate synthase (EC 6.3.4.4), encoded by CLJU_RS20860.
- N6-(1,2-Dicarboxyethyl)-AMP → Fumarate + AMP in the cytosol. Adenylsuccinate lyase (EC 4.3.2.2), encoded by CLJU_RS06565.
- L-Aspartate + Carbamoyl phosphate → N-Carbamoyl-L-aspartate + Phosphate + H+ in the cytosol. Aspartate carbamoyltransferase (EC 2.1.3.2), encoded by CLJU_RS17595 and CLJU_RS17590.
- H2O + (S)-Dihydroorotate ⇌ N-Carbamoyl-L-aspartate + H+ in the cytosol. Dihydroorotase (EC 3.5.2.3), encoded by CLJU_RS18360.
- UTP + ATP + H2O + L-Glutamine → L-Glutamate + 2 H+ + ADP + CTP + Phosphate in the cytosol. CTP synthase (glutamine) (EC 6.3.4.2), encoded by CLJU_RS01075.
- (S)-Dihydroorotate + Menaquinone 8 → Orotate + Menaquinol 8 in the cytosol. Dihydroorotic acid (menaquinone-8), encoded by CLJU_RS17575 and CLJU_RS17580.
- Diphosphate + Orotidine 5'-phosphate ⇌ 5-Phospho-alpha-D-ribose 1-diphosphate + Orotate in the cytosol. Orotate phosphoribosyltransferase (EC 2.4.2.10), encoded by CLJU_RS17570.
- H2O + 5-Phospho-alpha-D-ribose 1-diphosphate + L-Glutamine → 5-Phospho-beta-D-ribosylamine + Diphosphate + L-Glutamate in the cytosol. Glutamine phosphoribosyldiphosphate amidotransferase (EC 2.4.2.14), encoded by CLJU_RS04215.
- 5-Phospho-beta-D-ribosylamine + ATP + Glycine → H+ + ADP + N1-(5-Phospho-D-ribosyl)glycinamide + Phosphate in the cytosol. Phosphoribosylglycinamide synthase (EC 6.3.4.13), encoded by CLJU_RS04235.
- N1-(5-Phospho-D-ribosyl)glycinamide + 10-Formyltetrahydrofolate ⇌ H+ + N2-Formyl-N1-(5-phospho-D-ribosyl)glycinamide + 5,6,7,8-Tetrahydrofolate in the cytosol. Phosphoribosylglycinamide formyltransferase (EC 2.1.2.2), encoded by CLJU_RS04225.
- H2O + ATP + N2-Formyl-N1-(5-phospho-D-ribosyl)glycinamide + L-Glutamine → L-Glutamate + H+ + ADP + 2-(Formamido)-N1-(5-phospho-D-ribosyl)acetamidine + Phosphate in the cytosol. Phosphoribosylformylglycinamidine synthase (EC 6.3.5.3), encoded by CLJU_RS05660.
- ATP + 2-(Formamido)-N1-(5-phospho-D-ribosyl)acetamidine → 5-amino-1-(5-phospho-D-ribosyl)imidazole + 2 H+ + ADP + Phosphate in the cytosol. Phosphoribosylaminoimidazole synthase (EC 6.3.3.1), encoded by CLJU_RS04220.
- 5-Amino-1-(5-Phospho-D-ribosyl)imidazole-4-carboxamide + 10-Formyltetrahydrofolate ⇌ 5-Formamido-1-(5-phospho-D-ribosyl)imidazole-4-carboxamide + 5,6,7,8-Tetrahydrofolate in the cytosol. Phosphoribosylaminoimidazolecarboxamide formyltransferase (EC 2.1.2.3), encoded by CLJU_RS04230 or CLJU_RS10900.
- H2O + IMP ⇌ 5-Formamido-1-(5-phospho-D-ribosyl)imidazole-4-carboxamide in the cytosol. IMP cyclohydrolase (EC 2.1.2.3, 3.5.4.10), encoded by CLJU_RS04230 or CLJU_RS10900.
- H2O + NAD+ + IMP → Xanthosine 5'-phosphate + H+ + NADH in the cytosol. IMP dehydrogenase (EC 1.1.1.205), encoded by CLJU_RS18305.
- Xanthosine 5'-phosphate + H2O + ATP + L-Glutamine → GMP + Diphosphate + AMP + L-Glutamate + 2 H+ in the cytosol. GMP synthase (EC 6.3.5.2), encoded by CLJU_RS18300.
- DATP + GMP ⇌ GDP + DADP in the cytosol. Guanylate kinase  GMPdATP (EC 2.7.4.8), encoded by CLJU_RS06145.
- H+ + Orotidine 5'-phosphate → UMP + CO2 in the cytosol. Orotidine-5'-phosphate decarboxylase (EC 4.1.1.23), encoded by CLJU_RS17585.
- ATP + 5-amino-1-(5-phospho-D-ribosyl)imidazole-4-carboxylate + L-Aspartate ⇌ (S)-2-[5-Amino-1-(5-phospho-D-ribosyl)imidazole-4-carboxamido]succinate + H+ + ADP + Phosphate in the cytosol. Phosphoribosylaminoimidazolesuccinocarboxamide synthase (EC 6.3.2.6), encoded by CLJU_RS04210.
- (S)-2-[5-Amino-1-(5-phospho-D-ribosyl)imidazole-4-carboxamido]succinate → Fumarate + 5-Amino-1-(5-Phospho-D-ribosyl)imidazole-4-carboxamide in the cytosol. Adenylosuccinate lyase (EC 4.3.2.2), encoded by CLJU_RS06565.

Genes: CLJU_RS06565, CLJU_RS20860, CLJU_RS04230, CLJU_RS10900, CLJU_RS17595, CLJU_RS17590, CLJU_RS01075, CLJU_RS17575, CLJU_RS17580, CLJU_RS18360, CLJU_RS04225, CLJU_RS06145, CLJU_RS04215, CLJU_RS18300, CLJU_RS18305, CLJU_RS17585, CLJU_RS17570, CLJU_RS04235, CLJU_RS04220, CLJU_RS04210, CLJU_RS05660